One subsystem of Path2Models BMID000000140945, a genome-scale metabolic model of Streptococcus pyogenes M1 GAS: 27 reactions and 21 genes.
The model assigns no subsystems; reactions are grouped by the KEGG pathway of their KEGG reaction, so a group may be only a fragment of its pathway. Arrows are two-way because the pipeline did not curate directions.

reaction | equation | compartment | EC | gene rule | PMID
5,10-Methylenetetrahydrofolate:dUMP C-methyltransferase | (6R)-5,10-methylenetetrahydrofolate + dUMP <=> dTMP + dihydrofolate(2-) | intracellular | 2.1.1.45 | SPy_0882 or MetaCyc_GJ81_724_MONOMER | -
5,6,7,8-tetrahydrofolate:NAD+ oxidoreductase | H(+) + NADH(2-) + dihydrofolate(2-) <=> (6S)-5,6,7,8-tetrahydrofolate + NAD(+) | intracellular | 1.5.1.3 | SPy_0883 | -
dihydrofolate:NAD+ oxidoreductase | H(+) + NADH(2-) + folate <=> dihydrofolate(2-) + NAD(+) | intracellular | 1.5.1.3 | SPy_0883 | -
5,6,7,8-tetrahydrofolate:NADP+ oxidoreductase | H(+) + dihydrofolate(2-) + NADPH <=> NADP(+) + (6S)-5,6,7,8-tetrahydrofolate | intracellular | 1.5.1.3 | SPy_0883 or MetaCyc_GJ81_725_MONOMER | -
dihydrofolate:NADP+ oxidoreductase | H(+) + NADPH + folate <=> dihydrofolate(2-) + NADP(+) | intracellular | 1.5.1.3 | SPy_0883 | -
5,10-methylenetetrahydrofolate:NADP+ oxidoreductase | (6R)-5,10-methylenetetrahydrofolate + NADP(+) <=> (6R)-5,10-methenyltetrahydrofolate + NADPH | intracellular | 1.5.1.5 | SPy_1502 or MetaCyc_GJ81_1237_MONOMER | -
R04326 | H2O + N(1)-(5-phospho-D-ribosyl)glycinamide(1-) + (6R)-5,10-methenyltetrahydrofolate <=> 2 H(+) + N(2)-formyl-N(1)-(5-phospho-D-ribosyl)glycinamide(2-) + (6S)-5,6,7,8-tetrahydrofolate | intracellular | 2.1.2.2 | SPy_0028 | -
10-Formyltetrahydrofolate:5'-phosphoribosylglycinamide formyltransferase | H(+) + N(2)-formyl-N(1)-(5-phospho-D-ribosyl)glycinamide(2-) + (6S)-5,6,7,8-tetrahydrofolate <=> 10-formyltetrahydrofolate(2-) + N(1)-(5-phospho-D-ribosyl)glycinamide(1-) | intracellular | 2.1.2.2 | SPy_0028 or SPy_1213 or SPy_2085 or MetaCyc_GJ81_49_MONOMER | -
5,10-Methenyltetrahydrofolate 5-hydrolase (decyclizing) | H2O + (6R)-5,10-methenyltetrahydrofolate <=> H(+) + 10-formyltetrahydrofolate(2-) | intracellular | 3.5.4.9, 6.3.4.3 | SPy_1502 or MetaCyc_GJ81_1237_MONOMER | -
10-Formyltetrahydrofolate:L-methionyl-tRNA N-formyltransferase | (6S)-5,6,7,8-tetrahydrofolate + N-formylmethionyl-tRNA(fMet) <=> 10-formyltetrahydrofolate(2-) + Met-tRNA(Met) | intracellular | 2.1.2.9 | SPy_1628 | -
Formate:tetrahydrofolate ligase (ADP-forming) | ATP + formate + (6S)-5,6,7,8-tetrahydrofolate <=> 10-formyltetrahydrofolate(2-) + ADP + phosphate | intracellular | 3.5.4.9, 6.3.4.3 | SPy_1213 or SPy_2085 or SPy_0028 or MetaCyc_GJ81_1004_MONOMER or MetaCyc_GJ81_1703_MONOMER | -
10-Formyltetrahydrofolate:5'-phosphoribosyl-5-amino-4-imidazolecarboxamide formyltransferase | 10-formyltetrahydrofolate(2-) + 5-amino-1-(5-phospho-D-ribosyl)imidazole-4-carboxamide(2-) <=> 5-formamido-1-(5-phospho-D-ribosyl)imidazole-4-carboxamide(2-) + (6S)-5,6,7,8-tetrahydrofolate | intracellular | 2.1.2.3 | SPy_0028 or SPy_1213 or SPy_2085 | -
5,10-Methylenetetrahydrofolate:glycine hydroxymethyltransferase | (6R)-5,10-methylenetetrahydrofolate + H2O + glycine <=> L-serine + (6S)-5,6,7,8-tetrahydrofolate | intracellular | 2.1.2.1 | SPy_1145 or MetaCyc_GJ81_948_MONOMER | -
5-Formiminotetrahydrofolate:L-glutamate N-formiminotransferase | L-glutamate + 5-formimidoyltetrahydrofolate(2-) <=> N-formimidoyl-L-glutamate(1-) + (6S)-5,6,7,8-tetrahydrofolate | intracellular | 2.1.2.5, 4.3.1.4 | SPy_2083 or SPy_2090 or MetaCyc_GJ81_1701_MONOMER | -
5-Formyltetrahydrofolate:L-glutamate N-formiminotransferase | H(+) + N-formyl-L-glutamate(2-) + (6S)-5,6,7,8-tetrahydrofolate <=> L-glutamate + 5-Formyltetrahydrofolate | intracellular | 2.1.2.5 | SPy_2083 | -
5,6,7,8-tetrahydrofolate:NAD+ oxidoreductase | 2 H(+) + 2 NADH(2-) + folate <=> (6S)-5,6,7,8-tetrahydrofolate + 2 NAD(+) | intracellular | 1.5.1.3 | SPy_0883 | -
5,10-methylenetetrahydrofolate:NAD+ oxidoreductase | (6R)-5,10-methylenetetrahydrofolate + NAD(+) <=> NADH(2-) + (6R)-5,10-methenyltetrahydrofolate | intracellular | 1.5.1.15, 1.5.1.5 | SPy_1502 or MetaCyc_GJ81_1237_MONOMER | -
5-Formiminotetrahydrofolate ammonia-lyase (cyclizing) | 2 H(+) + 5-formimidoyltetrahydrofolate(2-) <=> NH4(+) + (6R)-5,10-methenyltetrahydrofolate | intracellular | 4.3.1.4 | SPy_2084 or MetaCyc_GJ81_1702_MONOMER | -
S-aminomethyldihydrolipoylprotein:(6S)-tetrahydrofolate aminomethyltransferase (ammonia-forming) | NH4(+) + dihydrolipoylprotein + (6R)-5,10-methylenetetrahydrofolate <=> (6S)-5,6,7,8-tetrahydrofolate + S(8)-aminomethyldihydrolipoylprotein | intracellular | 2.1.2.10 | SPy_1145 | -
5,6,7,8-tetrahydrofolate:NADP+ oxidoreductase | 2 H(+) + 2 NADPH + folate <=> 2 NADP(+) + (6S)-5,6,7,8-tetrahydrofolate | intracellular | 1.5.1.3 | SPy_0883 | -
5-Formiminotetrahydrofolate:glycine N-formiminotransferase | glycine + 5-formimidoyltetrahydrofolate(2-) <=> N-formimidoylglycine zwitterion + (6S)-5,6,7,8-tetrahydrofolate | intracellular | 2.1.2.4 | SPy_2083 or MetaCyc_GJ81_1796_MONOMER | -
5,10-Methylenetetrahydrofolate:D-alanine 2-hydroxymethyltransferase | D-alanine zwitterion + (6R)-5,10-methylenetetrahydrofolate + H2O <=> 2-methylserine zwitterion + (6S)-5,6,7,8-tetrahydrofolate | intracellular | 2.1.2.7 | SPy_1145 | -
10-Formyltetrahydrofolate amidohydrolase | H2O + 10-formyltetrahydrofolate(2-) <=> H(+) + formate + (6S)-5,6,7,8-tetrahydrofolate | intracellular | 3.5.1.10 | - | -
Trimethylsulfonium:tetrahydrofolate N-methyltransferase | H(+) + 5-methyltetrahydrofolate(2-) + dimethyl sulfide <=> trimethylsulfonium + (6S)-5,6,7,8-tetrahydrofolate | intracellular | 2.1.1.19 | - | -
5-Methyltetrahydrofolate:L-homocysteine S-methyltransferase | L-methionine zwitterion + (6S)-5,6,7,8-tetrahydrofolate <=> homocysteine zwitterion + 5-methyltetrahydrofolate(2-) | intracellular | 2.1.1.13, 2.1.1.14 | - | -
5-methyltetrahydrofolate:NAD+ oxidoreductase | H(+) + NADH(2-) + (6R)-5,10-methylenetetrahydrofolate <=> 5-methyltetrahydrofolate(2-) + NAD(+) | intracellular | 1.5.1.20 | - | -
5-methyltetrahydrofolate:ferredoxin oxidoreductase | 2 H(+) + 2 reduced ferredoxin + (6R)-5,10-methylenetetrahydrofolate <=> 2 oxidized ferredoxin + 5-methyltetrahydrofolate(2-) | intracellular | 1.5.7.1 | - | -

Subsystem: One carbon pool by folate